Lachnobacterium_bovis_NK4B19_[LacbovNK4B19_FD]-draft (thh32/MiMiC2): dTDP-N-acetylviosamine biosynthesis
Organism: Lachnobacterium bovis NK4B19
4 reactions and 2 genes.

1. dTDPglucose 4,6-hydro-lyase, EC 4.2.1.46
   dTDPglucose => H2O + dTDP-4-oxo-6-deoxy-D-glucose  (cytosol)
   Genes: scaffold00018_39103_38120

2. dTDP-4-acetamido-4,6-dideoxy-D-glucose:2-oxoglutarate aminotransferase, EC 2.6.1.33
   H+ + 2-Oxoglutarate + CoA + dTDP-4-acetamido-4,6-dideoxy-D-glucose <=> L-Glutamate + Acetyl-CoA + dTDP-4-oxo-6-deoxy-D-glucose  (cytosol)
   Genes: scaffold00012_47503_46424

3. dTDP-4-amino-4,6-dideoxy-D-glucose:2-oxoglutarate aminotransferase, EC 2.6.1.33
   2-Oxoglutarate + dTDP-4-amino-4,6-dideoxy-D-glucose <=> L-Glutamate + dTDP-4-oxo-6-deoxy-D-glucose  (cytosol)
   Genes: scaffold00012_47503_46424

4. dTDP-4-amino-4,6-dideoxy-D-galactose:2-oxoglutarate aminotransferase, EC 2.6.1.33
   2-Oxoglutarate + dTDP-4-amino-4,6-dideoxy-D-galactose <=> L-Glutamate + dTDP-4-oxo-6-deoxy-D-glucose  (cytosol)
   Genes: scaffold00012_47503_46424

Genes: scaffold00018_39103_38120, scaffold00012_47503_46424